AGORA2 Staphylococcus aureus M1373: Heme synthesis
Organism: Staphylococcus aureus M1373
10 reactions and 10 genes.

reaction | equation | compartment | EC | gene rule | PMID
glutamate-1-semialdehyde aminotransferase | L-Glutamate 1-semialdehyde <-> 5-Amino-4-oxopentanoate | cytosol | 5.4.3.8 | U91_RS15880 or U91_RS14765 | -
Porphobilinogen Synthase | 2 5-Amino-4-oxopentanoate -> 2 Water + proton + Porphobilinogen | cytosol | 4.2.1.24 | U91_RS14770 | -
Hydroxymethylbilane Synthase | Water + 4 Porphobilinogen -> Hydroxymethylbilane + 4 Ammonium | cytosol | 2.5.1.61, 4.3.1.8 | U91_RS14780 | -
Uroporphyrinogen-Iii Synthase | Hydroxymethylbilane -> Water + Uroporphyrinogen III | cytosol | 4.2.1.75 | U91_RS14775 | -
Uroporphyrinogen Decarboxylase (Uroporphyrinogen Iii) | 4 proton + Uroporphyrinogen III -> 4 Carbon dioxide + Coproporphyrinogen III | cytosol | 4.1.1.37 | U91_RS15600 | -
Coproporphyrinogen Oxidase (O2 Required) | Coproporphyrinogen III + 2 proton + O2 -> 2 Carbon dioxide + 2 Water + Protoporphyrinogen IX | cytosol | 1.3.3.3 | U91_RS14395 | -
protoporphyrin hydrolase | 3 O2 + 2 Protoporphyrinogen IX -> 6 Water + 2 Protoporphyrin | cytosol | 1.3.3.4 | U91_RS15590 | -
Ferrochelatase, Cytosol | Fe2+ + Protoporphyrin -> 2 proton + Protoheme | cytosol | - | U91_RS15595 | -
Heme O synthase | Farnesyl diphosphate + Water + Protoheme -> Heme O + Diphosphate | cytosol | 2.5.1.- | U91_RS11835 | -
uroporphyrinogen decarboxylase (uroporphyrinogen I) | UroporphyrinogenI + 4 proton -> 4 Carbon dioxide + Coproporphyrinogen I | cytosol | 4.1.1.37 | U91_RS15600 | -

Genes: U91_RS14395, U91_RS15595, U91_RS15880, U91_RS14765, U91_RS11835, U91_RS14780, U91_RS14770, U91_RS15590, U91_RS14775, U91_RS15600